# Cardiolipin Biosynthesis CL(a-13:0/a-17:0/i-17:0/i-18:0)[rac] (SMP0366417)

Organism: Homo sapiens
Category: Metabolite Pathway / Metabolic

## Description
Cardiolipin (CL) is an important component of the inner mitochondrial membrane where it constitutes about 20% of the total lipid composition. It is essential for the optimal function of numerous enzymes that are involved in mitochondrial energy metabolism (Wikipedia). Cardiolipin biosynthesis occurs mainly in the mitochondria, but there also exists an alternative synthesis route for CDP-diacylglycerol that takes place in the endoplasmic reticulum. This second route may supplement this pathway. All membrane-localized enzymes are coloured dark green in the image. First, dihydroxyacetone phosphate (or glycerone phosphate) from glycolysis is used by the cytosolic enzyme glycerol-3-phosphate dehydrogenase [NAD(+)] to synthesize sn-glycerol 3-phosphate. Second, the mitochondrial outer membrane enzyme glycerol-3-phosphate acyltransferase esterifies an acyl-group to the sn-1 position of sn-glycerol 3-phosphate to form 1-acyl-sn-glycerol 3-phosphate (lysophosphatidic acid or LPA). Third, the enzyme 1-acyl-sn-glycerol-3-phosphate acyltransferase converts LPA into phosphatidic acid (PA or 1,2-diacyl-sn-glycerol 3-phosphate) by esterifying an acyl-group to the sn-2 position of the glycerol backbone. PA is then transferred to the inner mitochondrial membrane to continue cardiolipin synthesis. Fourth, magnesium-dependent phosphatidate cytidylyltransferase catalyzes the conversion of PA into CDP-diacylglycerol. Fifth, CDP-diacylglycerol--glycerol-3-phosphate 3-phosphatidyltransferase synthesizes phosphatidylglycerophosphate (PGP). Sixth, phosphatidylglycerophosphatase and protein-tyrosine phosphatase dephosphorylates PGP to form phosphatidylglycerol (PG). Last, cardiolipin synthase catalyzes the synthesis of cardiolipin by transferring a phosphatidyl group from a second CDP-diacylglycerol to PG. It requires a divalent metal cation cofactor.

## Reactions among these elements
1. Dihydroxyacetone phosphate + NADH => Glycerol 3-phosphate + NAD; catalysed by Glycerol-3-phosphate dehydrogenase [NAD(+)], cytoplasmic (GPD1)
2. Anteisotridecanoyl-CoA + Glycerol 3-phosphate => Coenzyme A + LysoPA(a-13:0/0:0); catalysed by Glycerol-3-phosphate acyltransferase (GPAM)
3. LysoPA(a-13:0/0:0) + Anteisoheptadecanoyl-CoA => PA(a-13:0/a-17:0) + Coenzyme A; catalysed by 1-Acyl-sn-glycerol-3-phosphate acyltransferase epsilon (AGPAT5)
4. Cytidine triphosphate + PA(a-13:0/a-17:0) => Pyrophosphate + CDP-DG(a-13:0/a-17:0); catalysed by Phosphatidate cytidylyltransferase 2 (CDS2)
5. CDP-DG(a-13:0/a-17:0) + Glycerol 3-phosphate => PGP(a-13:0/a-17:0) + Cytidine monophosphate; catalysed by CDP-diacylglycerol--glycerol-3-phosphate 3-phosphatidyltransferase, mitochondrial (PGS1)

## Proteins
Glycerol-3-phosphate dehydrogenase [NAD(+)], cytoplasmic (GPD1, P21695); 1-Acyl-sn-glycerol-3-phosphate acyltransferase epsilon (AGPAT5, Q9NUQ2); Phosphatidate cytidylyltransferase 2 (CDS2, O95674); CDP-diacylglycerol--glycerol-3-phosphate 3-phosphatidyltransferase, mitochondrial (PGS1, Q32NB8); Phosphatidylglycerophosphatase and protein-tyrosine phosphatase 1 (PTPMT1, Q8WUK0); Cardiolipin synthase (CRLS1, Q9UJA2); Glycerol-3-phosphate acyltransferase

## Genes in the diagram
GPAM

## Metabolites
Anteisoheptadecanoyl-CoA; Anteisotridecanoyl-CoA; CDP-DG(a-13:0/a-17:0); CDP-DG(i-17:0/i-18:0); Coenzyme A; Cytidine monophosphate; Cytidine triphosphate; Dihydroxyacetone phosphate; Glycerol 3-phosphate; Hydrogen Ion; LysoPA(a-13:0/0:0); NAD; NADH; PA(a-13:0/a-17:0); PG(16:0/16:0); PGP(a-13:0/a-17:0); Phosphate; Pyrophosphate; Water

## References
PMID 16678169, PMID 21173190, PMID 22409430, PMID 16460752, PMID 24549054, PMID 7772607, PMID 14702039, PMID 17974005